Cardiolipin Biosynthesis CL(20:5(5Z,8Z,11Z,14Z,17Z)/22:6(4Z,7Z,10Z,13Z,16Z,19Z)/16:0/18:2(9Z,12Z)) (SMP0343992)

Organism: Mus musculus
Category: Metabolite Pathway / Metabolic

Reactions among these elements:
1. Dihydroxyacetone phosphate + NADH => Glycerol 3-phosphate + NAD; enzyme: Glycerol-3-phosphate dehydrogenase [NAD(+)], cytoplasmic (Gpd1)
2. Eicosapentaenoyl-CoA + Glycerol 3-phosphate => Coenzyme A + LysoPA(20:5(5Z,8Z,11Z,14Z,17Z)/0:0); enzyme: Glycerol-3-phosphate acyltransferase (Gpam)
3. LysoPA(20:5(5Z,8Z,11Z,14Z,17Z)/0:0) + Docosahexaenoyl-CoA => Coenzyme A + PA(20:5(5Z,8Z,11Z,14Z,17Z)/22:6(4Z,7Z,10Z,13Z,16Z,19Z)); enzyme: 1-Acyl-sn-glycerol-3-phosphate acyltransferase epsilon

Proteins:
Glycerol-3-phosphate dehydrogenase [NAD(+)], cytoplasmic (Gpd1, P13707); Glycerol-3-phosphate dehydrogenase [NAD(+)], cytoplasmic (Gpd1, Q5DTS5); 1-Acyl-sn-glycerol-3-phosphate acyltransferase epsilon (Agpat5, Q9D1E8); 1-acyl-sn-glycerol-3-phosphate acyltransferase epsilon (Agpat5, Q8CGN6); Phosphatidate cytidylyltransferase 2 (Cds2, Q99L43); Phosphatidate cytidylyltransferase 2 (Cds2, Q6NSU1); CDP-diacylglycerol--glycerol-3-phosphate 3-phosphatidyltransferase, mitochondrial (Pgs1, Q8BHF7); CDP-diacylglycerol--glycerol-3-phosphate 3-phosphatidyltransferase, mitochondrial (Pgs1, Q8R4R7); Phosphatidylglycerophosphatase and protein-tyrosine phosphatase 1 (Ptpmt1, Q66GT5); Phosphatidylglycerophosphatase and protein-tyrosine phosphatase 1 (Ptpmt1, Q9D622); Glycerol-3-phosphate acyltransferase; Cardiolipin synthase

Genes in the diagram:
Gpam, Crls1

Metabolites:
CDP-DG(16:0/18:2(9Z,12Z)); Coenzyme A; Cytidine monophosphate; Cytidine triphosphate; Dihydroxyacetone phosphate; Docosahexaenoyl-CoA; Eicosapentaenoyl-CoA; Glycerol 3-phosphate; Hydrogen Ion; LysoPA(20:5(5Z,8Z,11Z,14Z,17Z)/0:0); NAD; NADH; PA(20:5(5Z,8Z,11Z,14Z,17Z)/22:6(4Z,7Z,10Z,13Z,16Z,19Z)); PG(16:0/16:0); Phosphate; Pyrophosphate; Water

Summary:
Cardiolipin (CL) is an important component of the inner mitochondrial membrane where it constitutes about 20% of the total lipid composition. It is essential for the optimal function of numerous enzymes that are involved in mitochondrial energy metabolism (Wikipedia). Cardiolipin biosynthesis occurs mainly in the mitochondria, but there also exists an alternative synthesis route for CDP-diacylglycerol that takes place in the endoplasmic reticulum. This second route may supplement this pathway. All membrane-localized enzymes are coloured dark green in the image. First, dihydroxyacetone phosphate (or glycerone phosphate) from glycolysis is used by the cytosolic enzyme glycerol-3-phosphate dehydrogenase [NAD(+)] to synthesize sn-glycerol 3-phosphate. Second, the mitochondrial outer membrane enzyme glycerol-3-phosphate acyltransferase esterifies an acyl-group to the sn-1 position of sn-glycerol 3-phosphate to form 1-acyl-sn-glycerol 3-phosphate (lysophosphatidic acid or LPA). Third, the enzyme 1-acyl-sn-glycerol-3-phosphate acyltransferase converts LPA into phosphatidic acid (PA or 1,2-diacyl-sn-glycerol 3-phosphate) by esterifying an acyl-group to the sn-2 position of the glycerol backbone. PA is then transferred to the inner mitochondrial membrane to continue cardiolipin synthesis. Fourth, magnesium-dependent phosphatidate cytidylyltransferase catalyzes the conversion of PA into CDP-diacylglycerol. Fifth, CDP-diacylglycerol--glycerol-3-phosphate 3-phosphatidyltransferase synthesizes phosphatidylglycerophosphate (PGP). Sixth, phosphatidylglycerophosphatase and protein-tyrosine phosphatase dephosphorylates PGP to form phosphatidylglycerol (PG). Last, cardiolipin synthase catalyzes the synthesis of cardiolipin by transferring a phosphatidyl group from a second CDP-diacylglycerol to PG. It requires a divalent metal cation cofactor.

References:
PMID 3027100, PMID 3755721, PMID 3015943, PMID 1721057, PMID 16682971, PMID 16141072